Exopolysaccharide biosynthesis - Helicobacter pylori Lithuania75
KEGG pathway hph00543
Organism: Helicobacter pylori Lithuania75 (Prokaryotes > Bacteria > Campylobacterota > Helicobacter)
Genes are placed on KEGG's reference pathway by orthology. The organism may not use every step.
Class: Metabolism > Glycan biosynthesis and metabolism

Extracellular polysaccharides or exopolysaccharides (EPS) are diverse macromolecules synthesized by microorganisms and secreted into the surrounding environment. Major parts of biofilms for bacterial communities are formed by exopolysaccharides, such as colonic acid, alginate, Psl polysaccharide, poly-N-acetyl-glucosamine and vibrio polysaccharide. Other examples of EPSs include amylovoran and stewartan in plant-pathogenic bacteria, as well as industrially used xanthan.

## Genes
  HPLT_06050: serine acetyltransferase [K00640; EC 2.3.1.30]
